Histidine metabolism in Pseudomonas putida
Subsystem of 303.754 (emmamglass/ProbioticsAndWomensHealth), a genome-scale metabolic model of Pseudomonas putida. It holds 17 reactions and 29 genes.
The model file names no subsystems; reactions are grouped by the subsystem or pathway that their identifiers have in BiGG, VMH, KEGG or MetaCyc, so a group may be only a fragment of its pathway.
The model names genes by KEGG entries, such as ppt:PPS_0993. These are probably homologs, not this organism's own genes.

- ATP + PRPP → Phosphoribosyl-ATP + PPi + H+ in the cytosol. Phosphoribosyladenosine Triphosphate:Pyrophosphate Phosphoribosyltransferase (EC 2.4.2.17), encoded by ppt:PPS_0993 or ppt:PPS_4733.
- H2O + Phosphoribosyl-ATP → Phosphoribosyl-AMP + PPi + 2 H+ in the cytosol. Phosphoribosyl-Atp Pyrophosphatase (EC 3.6.1.31), encoded by ppuh:B479_24535.
- H2O + Phosphoribosyl-AMP ⇌ phosphoribosylformiminoaicar-phosphate in the cytosol. 1-(5-phospho-D-ribosyl)-AMP 1,6-hydrolase (EC 3.5.4.19), encoded by ppt:PPS_4857.
- phosphoribosylformiminoaicar-phosphate ⇌ phosphoribulosylformimino-AICAR-phosphate in the cytosol. 1-(5-Phosphoribosyl)-5-[(5-Phosphoribosylamino)Methylideneamino]Imidazole-4-Carboxamide Ketol-Isomerase (EC 5.3.1.16), encoded by ppuh:B479_01895 or rpa:RPA0312 or aace:A0U92_13610.
- phosphoribulosylformimino-AICAR-phosphate + L-Glutamine → D-erythro-imidazol-glycerol-phosphate + AICAR + L-Glutamate + H+ in the cytosol. GLUTAMIDOTRANS-RXN (EC 2.4.2.-, 4.1.3.-, 4.3.2.10), encoded by ppt:PPS_0284 or ppt:PPS_0287 or rsy:RSUY_05230.
- L-Glutamate + imidazole acetol-phosphate ⇌ L-histidinol-phosphate + 2-Oxoglutarate in the cytosol. 5-Amino-2-oxopentanoate:2-oxoglutarate aminotransferase (EC 2.6.1.9), encoded by ppuh:B479_05140.
- L-histidinol-phosphate + H2O → Phosphate + L-Histidinol in the cytosol. L-Histidinol-phosphate phosphohydrolase (EC 3.1.3.15), no gene assigned.
- L-Histidinol + NAD ⇌ NADH + H+ + L-Histidinal in the cytosol. Histidinol dehydrogenase (EC 1.1.1.23), encoded by bcv:Bcav_2396 or ppt:PPS_0994.
- L-Histidinal + H2O + NAD ⇌ NADH + 2 H+ + L-Histidine in the cytosol. Histidinal dehydrogenase (EC 1.1.1.23), encoded by bcv:Bcav_2396 or ppt:PPS_0994.
- L-Histidine → Urocanate + NH3 in the cytosol. L-Histidine Ammonia-Lyase (Urocanate-Forming) (EC 4.3.1.3), encoded by ppuh:B479_11935 or cof:FOZ74_06770 or ppuh:B479_24625.
- 4-Imidazolone-5-propanoate ⇌ H2O + Urocanate in the cytosol. 4,5-Dihydro-4-oxo-5-imidazolepropanoate hydro-lyase (EC 4.2.1.49), encoded by ppt:PPS_4878.
- N-Formyl-L-glutamate + H2O ⇌ L-Glutamate + Formate in the cytosol. N-Formyl-L-glutamate amidohydrolase (EC 3.5.1.68), encoded by ppuh:B479_24610.
- D-erythro-imidazol-glycerol-phosphate → imidazole acetol-phosphate + H2O in the cytosol. D-erythro-1-(Imidazol-4-yl)glycerol 3-phosphate hydro-lyase (EC 4.2.1.19), encoded by ppu:PP_0289.
- Imidazole acetaldehyde + H2O + NAD ⇌ 4-Imidazoleacetate + NADH + 2 H+ in the cytosol. Imidazole acetaldehyde:NAD+ oxidoreductase (EC 1.2.1.3), encoded by bxe:Bxe_A0172 or cnc:CNE_BB1p05400 or ppu:PP_5258 or ppj:RK21_01450.
- 3-Methylhistamine + H2O + O2 → Methylimidazoleacetaldehyde + NH3 + H2O2 in the cytosol. N-Methylhistamine:Oxygen Oxidoreductase (Deaminating) (Copper-Containing) (EC 1.4.3.4), encoded by psec:CCOS191_3239 or psec:CCOS191_3230 or ppuh:B479_24380.
- H2O + 4-Imidazolone-5-propanoate → N-Formimino-L-glutamate in the cytosol. 4-imidazolone-5-propanoate amidohydrolase (EC 3.5.2.7), encoded by ppt:PPS_4875.
- N-Formimino-L-glutamate + H2O ⇌ N-Formyl-L-glutamate + NH3 in the cytosol. N-Formimino-L-glutamate iminohydrolase (EC 3.5.3.13), encoded by mno:Mnod_1040 or ppuh:B479_24645.

Genes: mno:Mnod_1040, ppuh:B479_24645, ppt:PPS_0284, ppt:PPS_0287, rsy:RSUY_05230, ppuh:B479_01895, rpa:RPA0312, aace:A0U92_13610, ppt:PPS_0993, ppt:PPS_4733, ppuh:B479_11935, cof:FOZ74_06770, ppuh:B479_24625, ppt:PPS_4878, bxe:Bxe_A0172, cnc:CNE_BB1p05400, ppu:PP_5258, ppj:RK21_01450, ppu:PP_0289, ppuh:B479_05140, psec:CCOS191_3239, psec:CCOS191_3230, ppuh:B479_24380, bcv:Bcav_2396, ppt:PPS_0994, ppuh:B479_24610, ppt:PPS_4875, ppuh:B479_24535, ppt:PPS_4857